78346.15 (emmamglass/ProbioticsAndWomensHealth): Thiamine metabolism
Organism: Bifidobacterium ruminantium
8 reactions and 6 genes.
The model file names no subsystems; reactions are grouped by the subsystem or pathway that their identifiers have in BiGG, VMH, KEGG or MetaCyc, so a group may be only a fragment of its pathway.
Identifiers like badl:BADO_1277 are KEGG genes, often of other species, which seem to stand in for this genome's matching genes.

1. Hydroxyethylthiazole Kinase, EC 2.7.1.50
   4-Methyl-5--2-hydroxyethyl-thiazole + ATP <=> ADP + H+ + 4-Methyl-5--2-phosphoethyl-thiazole  (cytosol)
   Genes: badl:BADO_1277

2. Tmp-Ppase, EC 2.5.1.3
   4-Methyl-5--2-phosphoethyl-thiazole + 4-Amino-2-methyl-5-diphosphomethylpyrimidine + H+ <=> Thiamine phosphate + PPi  (cytosol)
   Genes: tco:Theco_1139

3. Rxnqt-4191.D, EC 3.1.3.-, 3.1.3.100, 3.1.3.2
   H2O + Thiamine phosphate => Phosphate + H+ + Thiamin  (cytosol)
   Genes: psuu:Psuf_007680

4. Thiamine Pyrophosphokinase, EC 2.7.6.2
   Thiamin + ATP <=> TPP + AMP + H+  (cytosol)
   Genes: badl:BADO_1129

5. Thiamin Diphosphate Phosphohydrolase, EC 3.6.1.15
   H2O + TPP <=> Phosphate + H+ + Thiamine phosphate  (cytosol)
   Genes: psuu:Psuf_007680

6. 1-Deoxy-D-Xylulose-5-Phosphate Synthase, EC 2.2.1.7
   Pyruvate + H+ + Glyceraldehyde3-phosphate => CO2 + 1-deoxy-D-xylulose5-phosphate  (cytosol)
   Genes: bado:BBMN23_0553

7. Hydroxymethylpyrimidine Kinase (Phosphorylating), EC 2.7.1.49
   Toxopyrimidine + ATP <=> ADP + H+ + 4-Amino-5-phosphomethyl-2-methylpyrimidine  (cytosol)
   Genes: bad:BAD_1146

8. Hydroxymethylpyrimidine Phosphokinase, EC 2.7.4.7
   4-Amino-5-phosphomethyl-2-methylpyrimidine + ATP <=> ADP + 4-Amino-2-methyl-5-diphosphomethylpyrimidine  (cytosol)
   Genes: bad:BAD_1146